Path2Models BMID000000141852: Amino sugar and nucleotide sugar metabolism
Organism: Blattabacterium sp. (Cryptocercus punctulatus) str. Cpu
6 reactions and 4 genes.
The model assigns no subsystems; reactions are grouped by the KEGG pathway of their KEGG reaction, so a group may be only a fragment of its pathway. Arrows are two-way because the pipeline did not curate directions.

- alpha-D-mannose 1-phosphate(2-) ⇌ D-mannopyranose 6-phosphate(2-) in the intracellular. D-mannose 6-phosphate 1,6-phosphomutase (EC 5.4.2.8), encoded by BLBCPU_147.
- UDP-N-acetyl-alpha-D-glucosamine(2-) + phosphoenolpyruvate ⇌ UDP-N-acetyl-3-O-(1-carboxylatovinyl)-alpha-D-glucosamine + phosphate in the intracellular. Phosphoenolpyruvate:UDP-N-acetyl-D-glucosamine 1-carboxyvinyl-transferase (EC 2.5.1.7), encoded by BLBCPU_127.
- H(+) + NADH(2-) + UDP-N-acetyl-3-O-(1-carboxylatovinyl)-alpha-D-glucosamine ⇌ UDP-N-acetyl-alpha-D-muramate + NAD(+) in the intracellular. UDP-N-acetylmuramate:NADP+ oxidoreductase (EC 1.1.1.158), encoded by BLBCPU_354.
- H(+) + UDP-N-acetyl-3-O-(1-carboxylatovinyl)-alpha-D-glucosamine + NADPH ⇌ NADP(+) + UDP-N-acetyl-alpha-D-muramate in the intracellular. UDP-N-acetylmuramate:NADP+ oxidoreductase (EC 1.1.1.158), encoded by BLBCPU_354.
- L-glutamine zwitterion + beta-D-fructofuranose 6-phosphate(2-) ⇌ 2-ammonio-2-deoxy-D-glucopyranose 6-phosphate(1-) + L-glutamate in the intracellular. L-glutamine:D-fructose-6-phosphate isomerase (deaminating) (EC 2.6.1.16), encoded by BLBCPU_271.
- H2O + 2-ammonio-2-deoxy-D-glucopyranose 6-phosphate(1-) ⇌ NH4(+) + beta-D-fructofuranose 6-phosphate(2-) in the intracellular. D-glucosamine-6-phosphate aminohydrolase (ketol isomerizing) (EC 3.5.99.6), encoded by BLBCPU_271.